spermidine hydroxycinnamic acid conjugates biosynthesis in Arabidopsis thaliana
Subsystem of ARA (lmarmiesse/TIMViz), a genome-scale metabolic model of Arabidopsis thaliana. It holds 7 reactions and 9 genes.

- spermidine + 3 4-coumaroyl-CoA => 3 H+ + 3 CoA + tricoumaroyl spermidine in the cytosol. RXN-11257 (EC 2.3.1.-), encoded by AT5G42830 or SHT [AT2G19070].
- 3 oxygen + tricoumaroyl spermidine + 3 A(H2) => 3 H2O + tricaffeoyl spermidine + 3 an oxidized electron carrier in the cytosol. RXN-11260, encoded by CYP98A9 [AT1G74550] or CYP98A8 [AT1G74540].
- tricaffeoyl spermidine + 3 S-adenosyl-L-methionine => 3 H+ + 3 S-adenosyl-L-homocysteine + triferuloyl spermidine in the cytosol. RXN-11261, encoded by CCOAMT [AT1G67980] or GQT-2514 or GQT-1011 or AT1G24735 or TSM1 [AT1G67990].
- 3 oxygen + triferuloyl spermidine + 3 A(H2) => 3 H2O + 3 an oxidized electron carrier + trihydroxyferuloyl spermidine in the cytosol. RXN-11262, encoded by CYP98A9 [AT1G74550] or CYP98A8 [AT1G74540].
- S-adenosyl-L-methionine + trihydroxyferuloyl spermidine => H+ + S-adenosyl-L-homocysteine + dihydroxyferuloyl-sinapoyl spermidine in the cytosol. RXN-11263, encoded by CCOAMT [AT1G67980] or GQT-2514 or GQT-1011 or AT1G24735 or TSM1 [AT1G67990].
- spermidine + 3 feruloyl-CoA => 3 H+ + 3 CoA + triferuloyl spermidine in the cytosol. RXN-11259 (EC 2.3.1.-), encoded by AT5G42830 or SHT [AT2G19070].
- spermidine + 3 caffeoyl-CoA => 3 H+ + 3 CoA + tricaffeoyl spermidine in the cytosol. RXN-11258 (EC 2.3.1.-), encoded by AT5G42830 or SHT [AT2G19070].

Genes: AT5G42830, SHT, CYP98A9, CYP98A8, CCOAMT, GQT-2514, GQT-1011, AT1G24735, TSM1